Porphyrin and chlorophyll metabolism in an organism or community that the file does not name
Subsystem of bin18.mdl (vicru93/Community-scale-metabolic-modelling-in-AD), a genome-scale metabolic model of an organism or community that the file does not name. It holds 25 reactions and 44 genes.
The model file names no subsystems; reactions are grouped by the subsystem or pathway that their identifiers have in BiGG, VMH, KEGG or MetaCyc, so a group may be only a fragment of its pathway.

1. 5-aminolevulinate hydro-lyase (adding 5-aminolevulinate and cyclizing; porphobilinogen-forming), EC 4.2.1.24
   2 5-Aminolevulinate -> 2 H2O + H+ + Porphobilinogen  (cytosol)
   Genes: bin18.fa_assembly.RAST.CDS.1017_mRNA and bin18.fa_assembly.RAST.CDS.1017
   Rhea 24067; KEGG R00036; MetaNetX MNXR103095

2. porphobilinogen:(4-[2-carboxyethyl]-3-[carboxymethyl]pyrrol-2-yl)methyltransferase (hydrolysing), EC 2.5.1.61, 4.3.1.8
   H2O + 4 Porphobilinogen -> 4 NH3 + Hydroxymethylbilane  (cytosol)
   Genes: bin18.fa_assembly.RAST.CDS.122 and bin18.fa_assembly.RAST.CDS.122_mRNA
   Rhea 13186, 13188; KEGG R00084; MetaNetX MNXR100658

3. Hydroxymethylbilane hydro-lyase(cyclizing), EC 4.2.1.75
   Hydroxymethylbilane <-> H2O + UroporphyrinogenIII  (cytosol)
   Genes: bin18.fa_assembly.RAST.CDS.528 and bin18.fa_assembly.RAST.CDS.528_mRNA
   Rhea 18968; KEGG R03165; MetaNetX MNXR105139

4. (S)-4-Amino-5-oxopentanoate 4,5-aminomutase, EC 5.4.3.8
   5-Aminolevulinate <-> L-Glutamate1-semialdehyde  (cytosol)
   Genes: bin18.fa_assembly.RAST.CDS.541 and bin18.fa_assembly.RAST.CDS.541_mRNA
   Rhea 14266, 14268; KEGG R02272; MetaNetX MNXR99850

5. adenosylcobyric acid synthase (glutamine-hydrolysing), EC 6.3.5.10
   4 H2O + 4 ATP + 4 L-Glutamine + Adenosyl cobyrinate diamide -> 4 ADP + 4 Phosphate + 4 L-Glutamate + 4 H+ + Adenosylcobyric acid  (cytosol)
   Genes: bin18.fa_assembly.RAST.CDS.1648 and bin18.fa_assembly.RAST.CDS.1648_mRNA
   Rhea 23259; KEGG R05225; MetaNetX MNXR95441, MNXR109403

6. adenosylcobyric acid:(R)-1-aminopropan-2-yl phosphate ligase, EC 6.3.1.10
   ATP + (R)-1-Aminopropan-2-yl phosphate + Adenosylcobyric acid -> ADP + Phosphate + H+ + Adenosyl cobinamide phosphate  (cytosol)
   Genes: bin18.fa_assembly.RAST.CDS.1384_mRNA and bin18.fa_assembly.RAST.CDS.1384
   Rhea 21899, 21897; KEGG R06529; MetaNetX MNXR95439

7. Adenosyl cobinamide phosphate guanyltransferase, EC 2.7.7.62
   GTP + Adenosyl cobinamide phosphate -> PPi + H+ + Adenosylcobinamide-GDP  (cytosol)
   Rhea 22715; KEGG R05222; MetaNetX MNXR95216

8. Adenosylcobalamin 5'-phosphate synthase, EC 2.7.8.26
   alpha-Ribazole + Adenosylcobinamide-GDP <-> H+ + GMP + Calomide  (cytosol)
   Genes: bin18.fa_assembly.RAST.CDS.285_mRNA and bin18.fa_assembly.RAST.CDS.285
   Rhea 16052; KEGG R05223; MetaNetX MNXR125857

9. adenosylcobyric acid:(R)-1-aminopropan-2-ol ligase (ADP-forming), EC 6.3.1.10
   ATP + 1-Aminopropan-2-ol + Adenosylcobyric acid -> ADP + Phosphate + H+ + Adenosyl cobinamide  (cytosol)
   Genes: bin18.fa_assembly.RAST.CDS.1384_mRNA and bin18.fa_assembly.RAST.CDS.1384
   Rhea 12575; KEGG R07302; MetaNetX MNXR95438, MNXR138015

10. Adenosyl cobinamide kinase, EC 2.7.1.156
   ATP + Adenosyl cobinamide -> ADP + H+ + Adenosyl cobinamide phosphate  (cytosol)
   Rhea 15770, 15772; KEGG R05221; MetaNetX MNXR95465

11. S-Adenosyl-L-methionine:1-precorrin-6Y C5,15-methyltransferase (C-12-decarboxylating), EC 2.1.1.132
   2 S-Adenosyl-L-methionine + Precorrin 6B -> CO2 + 2 S-Adenosyl-homocysteine + 2 H+ + Precorrin 8  (cytosol)
   Genes: bin18.fa_assembly.RAST.CDS.1990_mRNA and bin18.fa_assembly.RAST.CDS.1990
   Rhea 17480, 17478; KEGG R05149; MetaNetX MNXR109355

12. cobalt-precorrin-4 methyltransferase, EC 2.1.1.133
   S-Adenosyl-L-methionine + Cobalt-precorrin 4 <-> S-Adenosyl-homocysteine + H+ + Cobalt-precorrin 5  (cytosol)
   Genes: bin18.fa_assembly.RAST.CDS.347_mRNA and bin18.fa_assembly.RAST.CDS.347
   Rhea 26280; KEGG R05810; MetaNetX MNXR96864, MNXR96834

13. S-adenosyl-L-methionine:cobalt-precorrin-5B (C1)-methyltransferase, EC 2.1.1.195
   S-Adenosyl-L-methionine + Cobalt-precorrin 5B <-> S-Adenosyl-homocysteine + H+ + Cobalt-precorrin 6  (cytosol)
   Genes: bin18.fa_assembly.RAST.CDS.1511_mRNA and bin18.fa_assembly.RAST.CDS.1511
   Rhea 26288, 26286; KEGG R07773; MetaNetX MNXR122471, MNXR96835

14. precorrin-3B C17-methyltransferase, EC 2.1.1.131
   S-Adenosyl-L-methionine + Cobalt-precorrin 3 <-> S-Adenosyl-homocysteine + Cobalt-precorrin 4  (cytosol)
   Genes: bin18.fa_assembly.RAST.CDS.1831_mRNA and bin18.fa_assembly.RAST.CDS.1831
   Rhea 26276, 26274; KEGG R05809; MetaNetX MNXR96833

15. S-adenosyl-L-methionine:cobalt-factor-II C20-methyltransferase, EC 2.1.1.151
   S-Adenosyl-L-methionine + Cobalt-precorrin 2 <-> S-Adenosyl-homocysteine + H+ + Cobalt-factor III  (cytosol)
   Genes: bin18.fa_assembly.RAST.CDS.735 and bin18.fa_assembly.RAST.CDS.735_mRNA
   Rhea 18000; KEGG R05808; MetaNetX MNXR137899, MNXR109852

16. sirohydrochlorin cobalt-lyase, EC 4.99.1.3
   Co2+ + Sirohydrochlorin <-> 2 H+ + Cobalt-precorrin 2  (cytosol)
   Genes: bin18.fa_assembly.RAST.CDS.780 and bin18.fa_assembly.RAST.CDS.780_mRNA
   Rhea 15896; KEGG R05807; MetaNetX MNXR134594, MNXR109851

17. Nicotinate-nucleotide:dimethylbenzimidazole phospho-D-ribosyltransferase, EC 2.4.2.21
   Nicotinate ribonucleotide + Dimethylbenzimidazole <-> H+ + Niacin + alpha-Ribazole 5'-phosphate  (cytosol)
   Genes: bin18.fa_assembly.RAST.CDS.1368_mRNA and bin18.fa_assembly.RAST.CDS.1368
   Rhea 11197, 11199; KEGG R04148; MetaNetX MNXR139254, MNXR101979

18. alpha-ribazole 5-phosphate phosphatase, EC 3.1.3.73
   H2O + alpha-Ribazole 5'-phosphate -> Phosphate + alpha-Ribazole  (cytosol)
   Rhea 30370, 24459; KEGG R04594; MetaNetX MNXR104116

19. S-adenosyl-L-methionine:precorrin-7 C15-methyltransferase (C-12-decarboxylating), EC 2.1.1.196
   S-Adenosyl-L-methionine + Cobalt-precorrin 7 -> CO2 + S-Adenosyl-homocysteine + Cobalt-precorrin 8  (cytosol)
   Genes: bin18.fa_assembly.RAST.CDS.1541 and bin18.fa_assembly.RAST.CDS.1541_mRNA
   Rhea 34594; KEGG R07775; MetaNetX MNXR96839, MNXR111360

20. precorrin-8X methylmutase, EC 5.4.99.60, 5.4.1.2
   2 H+ + Cobalt-precorrin 8 <-> Cobyrinate  (cytosol)
   Genes: bin18.fa_assembly.RAST.CDS.542_mRNA and bin18.fa_assembly.RAST.CDS.542
   Rhea 16212; KEGG R05814; MetaNetX MNXR96840, MNXR134595

21. cobyrinate:L-glutamine amido-ligase (ADP-forming), EC 6.3.5.11
   2 H2O + 2 ATP + 2 L-Glutamine + Cobyrinate -> 2 ADP + 2 Phosphate + 2 L-Glutamate + 2 H+ + Cob(II)yrinate diamide  (cytosol)
   Genes: bin18.fa_assembly.RAST.CDS.2125_mRNA and bin18.fa_assembly.RAST.CDS.2125 and bin18.fa_assembly.RAST.CDS.1807 and bin18.fa_assembly.RAST.CDS.1807_mRNA
   Rhea 26292, 26290; KEGG R05815; MetaNetX MNXR109854, MNXR135441

22. hydrogenobyrinic-acid-a,c-diamide:cobalt cobalt-ligase (ADP-forming), EC 6.6.1.2
   H2O + ATP + Co2+ + Hydrogenobyrinate diamide <-> ADP + Phosphate + 5 H+ + Cob(II)yrinate diamide  (cytosol)
   Genes: (bin18.fa_assembly.RAST.CDS.576_mRNA and bin18.fa_assembly.RAST.CDS.576) or (bin18.fa_assembly.RAST.CDS.564 and bin18.fa_assembly.RAST.CDS.564_mRNA and bin18.fa_assembly.RAST.CDS.565 and bin18.fa_assembly.RAST.CDS.565_mRNA)
   Rhea 15342, 15344; KEGG R05227; MetaNetX MNXR142062, MNXR138179

23. precorrin-6Y:NADP+ oxidoreductase, EC 1.3.1.54
   NADP + Precorrin 6B <-> NADPH + H+ + Precorrin 6A  (cytosol)
   Genes: bin18.fa_assembly.RAST.CDS.11_mRNA and bin18.fa_assembly.RAST.CDS.11
   Rhea 23411; KEGG R05150; MetaNetX MNXR138688

24. S-adenosyl-L-methionine:cobalt-precorrin-7 C5-methyltransferase, EC 2.1.1.289
   S-Adenosyl-L-methionine + Cobalt-precorrin 7 -> S-Adenosyl-homocysteine + H+ + Cobalt-precorrin 8  (cytosol)
   Genes: bin18.fa_assembly.RAST.CDS.1541 and bin18.fa_assembly.RAST.CDS.1541_mRNA
   KEGG R07775

25. ATP:cobinamide Cobeta-adenosyltransferase, EC 2.5.1.17
   ATP + H+ + Cobinamide -> Triphosphate + Adenosyl cobinamide  (cytosol)
   Rhea 14728; KEGG R07268; MetaNetX MNXR134792, MNXR110951

Genes: bin18.fa_assembly.RAST.CDS.347_mRNA, bin18.fa_assembly.RAST.CDS.347, bin18.fa_assembly.RAST.CDS.1384_mRNA, bin18.fa_assembly.RAST.CDS.1384, bin18.fa_assembly.RAST.CDS.122, bin18.fa_assembly.RAST.CDS.122_mRNA, bin18.fa_assembly.RAST.CDS.528, bin18.fa_assembly.RAST.CDS.528_mRNA, bin18.fa_assembly.RAST.CDS.1017_mRNA, bin18.fa_assembly.RAST.CDS.1017, bin18.fa_assembly.RAST.CDS.541, bin18.fa_assembly.RAST.CDS.541_mRNA, bin18.fa_assembly.RAST.CDS.1648, bin18.fa_assembly.RAST.CDS.1648_mRNA, bin18.fa_assembly.RAST.CDS.542_mRNA, bin18.fa_assembly.RAST.CDS.542, bin18.fa_assembly.RAST.CDS.1990_mRNA, bin18.fa_assembly.RAST.CDS.1990, bin18.fa_assembly.RAST.CDS.780, bin18.fa_assembly.RAST.CDS.780_mRNA, bin18.fa_assembly.RAST.CDS.1511_mRNA, bin18.fa_assembly.RAST.CDS.1511, bin18.fa_assembly.RAST.CDS.285_mRNA, bin18.fa_assembly.RAST.CDS.285, bin18.fa_assembly.RAST.CDS.2125_mRNA, bin18.fa_assembly.RAST.CDS.2125, bin18.fa_assembly.RAST.CDS.1807, bin18.fa_assembly.RAST.CDS.1807_mRNA, bin18.fa_assembly.RAST.CDS.1368_mRNA, bin18.fa_assembly.RAST.CDS.1368, bin18.fa_assembly.RAST.CDS.1831_mRNA, bin18.fa_assembly.RAST.CDS.1831, bin18.fa_assembly.RAST.CDS.1541, bin18.fa_assembly.RAST.CDS.1541_mRNA, bin18.fa_assembly.RAST.CDS.11_mRNA, bin18.fa_assembly.RAST.CDS.11, bin18.fa_assembly.RAST.CDS.576_mRNA, bin18.fa_assembly.RAST.CDS.576, bin18.fa_assembly.RAST.CDS.564, bin18.fa_assembly.RAST.CDS.564_mRNA, bin18.fa_assembly.RAST.CDS.565, bin18.fa_assembly.RAST.CDS.565_mRNA, bin18.fa_assembly.RAST.CDS.735, bin18.fa_assembly.RAST.CDS.735_mRNA